Pathway: Microbial metabolism in diverse environments - Naasia aerilata
KEGG pathway naei01120
Organism: Naasia aerilata (Prokaryotes > Bacteria > Actinomycetota > Naasia)
Genes are placed on KEGG's reference pathway by orthology. The organism may not use every step.
Only part of this genome's gene assignments is listed here.
Class: Pathway map

## Pentose phosphate pathway, non-oxidative phase, fructose-6P => ribose-5P (module M00007, complete in this genome)
1) D-Fructose 6-phosphate + D-Glyceraldehyde 3-phosphate <=> D-Erythrose 4-phosphate + D-Xylulose 5-phosphate (R01067, EC 2.2.1.1). Catalysed by transketolase: GCM126_34440.
2) D-Erythrose 4-phosphate + D-Fructose 6-phosphate <=> Sedoheptulose 7-phosphate + D-Glyceraldehyde 3-phosphate. Sedoheptulose 7-phosphate + D-Glyceraldehyde 3-phosphate <=> D-Erythrose 4-phosphate + D-Fructose 6-phosphate (R08575, EC 2.2.1.2). Catalysed by transaldolase: tal (GCM126_03990), talA (GCM126_29490).
3) Sedoheptulose 7-phosphate + D-Glyceraldehyde 3-phosphate <=> D-Ribose 5-phosphate + D-Xylulose 5-phosphate (R01641, EC 2.2.1.1). Catalysed by transketolase: GCM126_34440.
4) D-Xylulose 5-phosphate <=> D-Ribulose 5-phosphate. D-Ribulose 5-phosphate <=> D-Xylulose 5-phosphate (R01529, EC 5.1.3.1). Catalysed by ribulose-phosphate 3-epimerase: rpe (GCM126_28950).
5) D-Ribulose 5-phosphate <=> D-Ribose 5-phosphate. Reaction R01056.

## Pentose phosphate pathway (Pentose phosphate cycle) (module M00004, partly present)
1) beta-D-Glucose 6-phosphate <=> D-Glucono-1,5-lactone 6-phosphate. Reaction R02736 or R10907.
2) D-Glucono-1,5-lactone 6-phosphate <=> 6-Phospho-D-gluconate. D-Glucono-1,5-lactone 6-phosphate + H2O <=> 6-Phospho-D-gluconate (R02035, EC 3.1.1.31). Catalysed by 6-phosphogluconolactonase: pgl (GCM126_29440).
3) 6-Phospho-D-gluconate <=> D-Ribulose 5-phosphate. 6-Phospho-D-gluconate + NADP+ <=> D-Ribulose 5-phosphate + CO2 + NADPH + H+ (R01528, EC 1.1.1.44). Catalysed by 6-phosphogluconate dehydrogenase: GCM126_06170, GCM126_12870. Alternatively: 6-Phospho-D-gluconate + NAD+ <=> D-Ribulose 5-phosphate + CO2 + NADH + H+ (R10221, EC 1.1.1.343). Catalysed by 6-phosphogluconate dehydrogenase: GCM126_06170, GCM126_12870.
4) D-Ribulose 5-phosphate <=> D-Xylulose 5-phosphate. Reaction R01529 (rpe), as in step 4 of module M00007.
5) From the product of step 3: D-Ribulose 5-phosphate <=> D-Ribose 5-phosphate. Reaction R01056.
6) D-Ribose 5-phosphate + D-Xylulose 5-phosphate <=> Sedoheptulose 7-phosphate + D-Glyceraldehyde 3-phosphate. Reaction R01641 (GCM126_34440), as in step 3 of module M00007.
7) Sedoheptulose 7-phosphate + D-Glyceraldehyde 3-phosphate <=> D-Erythrose 4-phosphate + D-Fructose 6-phosphate. Reaction R08575 (tal, talA), as in step 2 of module M00007.
8) D-Erythrose 4-phosphate + D-Xylulose 5-phosphate <=> D-Fructose 6-phosphate + D-Glyceraldehyde 3-phosphate. Reaction R01067 (GCM126_34440), as in step 1 of module M00007.
9) D-Fructose 6-phosphate <=> alpha-D-Glucose 6-phosphate. alpha-D-Glucose 6-phosphate <=> D-Fructose 6-phosphate (R13199, EC 5.3.1.9). Catalysed by glucose-6-phosphate isomerase: pgi (GCM126_29480).
10) alpha-D-Glucose 6-phosphate <=> beta-D-Glucose 6-phosphate (R02739, EC 5.3.1.9). Catalysed by glucose-6-phosphate isomerase: pgi.

## Reductive pentose phosphate cycle (Calvin cycle) (module M00165, partly present)
1) CO2 + D-Ribulose 1,5-bisphosphate <=> 3-Phospho-D-glycerate. Reaction R00024.
2) 3-Phospho-D-glycerate <=> 3-Phospho-D-glyceroyl phosphate. ATP + 3-Phospho-D-glycerate <=> ADP + 3-Phospho-D-glyceroyl phosphate (R01512, EC 2.7.2.3). Catalysed by phosphoglycerate kinase: pgk (GCM126_29350).
3) 3-Phospho-D-glyceroyl phosphate <=> D-Glyceraldehyde 3-phosphate. D-Glyceraldehyde 3-phosphate + Orthophosphate + NAD+ <=> 3-Phospho-D-glyceroyl phosphate + NADH + H+ (R01061, EC 1.2.1.12). Catalysed by glyceraldehyde 3-phosphate dehydrogenase (phosphorylating): gapA (GCM126_29340).
4) D-Glyceraldehyde 3-phosphate <=> Glycerone phosphate (R01015, EC 5.3.1.1). Catalysed by triosephosphate isomerase (TIM): GCM126_29370.
5) D-Glyceraldehyde 3-phosphate + Glycerone phosphate <=> D-Fructose 1,6-bisphosphate. D-Fructose 1,6-bisphosphate <=> Glycerone phosphate + D-Glyceraldehyde 3-phosphate (R01068, EC 4.1.2.13). Catalysed by fructose-bisphosphate aldolase, class II: fba (GCM126_05630).
6) D-Fructose 1,6-bisphosphate <=> D-Fructose 6-phosphate. Reaction R00762.
7) D-Fructose 6-phosphate + D-Glyceraldehyde 3-phosphate <=> D-Erythrose 4-phosphate + D-Xylulose 5-phosphate. Reaction R01067 (GCM126_34440), as in step 1 of module M00007.
8) D-Erythrose 4-phosphate + Glycerone phosphate <=> Sedoheptulose 1,7-bisphosphate. Sedoheptulose 1,7-bisphosphate <=> Glycerone phosphate + D-Erythrose 4-phosphate (R01829, EC 4.1.2.13). Catalysed by fructose-bisphosphate aldolase, class II: fba.
9) From the product of step 7: D-Erythrose 4-phosphate + D-Fructose 6-phosphate <=> Sedoheptulose 7-phosphate + D-Glyceraldehyde 3-phosphate. Reaction R08575 (tal, talA), as in step 2 of module M00007.
10) From the product of step 8: Sedoheptulose 1,7-bisphosphate <=> Sedoheptulose 7-phosphate. Reaction R01845.
11) Sedoheptulose 7-phosphate + D-Glyceraldehyde 3-phosphate <=> D-Ribose 5-phosphate + D-Xylulose 5-phosphate. Reaction R01641 (GCM126_34440), as in step 3 of module M00007.
12) D-Ribose 5-phosphate <=> D-Ribulose 5-phosphate. Reaction R01056.
13) From the product of step 11: D-Xylulose 5-phosphate <=> D-Ribulose 5-phosphate. Reaction R01529 (rpe), as in step 4 of module M00007.
14) D-Ribulose 5-phosphate <=> D-Ribulose 1,5-bisphosphate. Reaction R01523.

## Formaldehyde assimilation, ribulose monophosphate pathway (module M00345, partly present)
1) D-Ribulose 5-phosphate + Formaldehyde <=> D-arabino-Hex-3-ulose 6-phosphate (R05338, EC 4.1.2.43). Catalysed by 3-hexulose-6-phosphate synthase / 6-phospho-3-hexuloisomerase: GCM126_07680.
2) D-arabino-Hex-3-ulose 6-phosphate <=> D-Fructose 6-phosphate (R05339, EC 5.3.1.27). Catalysed by 3-hexulose-6-phosphate synthase / 6-phospho-3-hexuloisomerase: GCM126_07680.
3) D-Fructose 6-phosphate <=> D-Fructose 1,6-bisphosphate. Reaction R00756.
4) D-Fructose 1,6-bisphosphate <=> D-Glyceraldehyde 3-phosphate. Reaction R01068 (fba), as in step 5 of module M00165.

## Further reactions
Acetyl-CoA <=> Malonyl-CoA. ATP + Acetyl-CoA + HCO3- <=> ADP + Orthophosphate + Malonyl-CoA (R00742, EC 6.4.1.2). Catalysed by acetyl-CoA/propionyl-CoA/long-chain acyl-CoA carboxylase, biotin carboxylase, biotin carboxyl carrier protein: GCM126_17690.
3-Hydroxypropionyl-CoA <=> Propenoyl-CoA. 3-Hydroxypropionyl-CoA <=> Propenoyl-CoA + H2O (R03045, EC 4.2.1.17). Catalysed by enoyl-CoA hydratase: paaG_1 (GCM126_00160).
Propanoyl-CoA <=> (S)-Methylmalonyl-CoA. ATP + Propanoyl-CoA + HCO3- <=> ADP + Orthophosphate + (S)-Methylmalonyl-CoA (R01859, EC 6.4.1.3). Catalysed by acetyl-CoA/propionyl-CoA/long-chain acyl-CoA carboxylase, biotin carboxylase, biotin carboxyl carrier protein: GCM126_17690; propionyl-CoA/long-chain acyl-CoA carboxylase carboxyl transferase subunit: GCM126_17850.
(S)-Methylmalonyl-CoA <=> (R)-Methylmalonyl-CoA. (R)-Methylmalonyl-CoA <=> (S)-Methylmalonyl-CoA (R02765, EC 5.1.99.1). Catalysed by methylmalonyl-CoA/ethylmalonyl-CoA epimerase: mce (GCM126_20800).
Succinate <=> Fumarate. Quinone + Succinate <=> Hydroquinone + Fumarate (R02164, EC 1.3.5.1). Catalysed by succinate dehydrogenase flavoprotein subunit: GCM126_17490; succinate dehydrogenase iron-sulfur subunit: GCM126_17480.
Fumarate <=> (S)-Malate. (S)-Malate <=> Fumarate + H2O (R01082, EC 4.2.1.2). Catalysed by fumarate hydratase, class II: fumC (GCM126_05700).
Crotonoyl-CoA <=> (S)-3-Hydroxybutanoyl-CoA. (S)-3-Hydroxybutanoyl-CoA <=> Crotonoyl-CoA + H2O (R03026, EC 4.2.1.17). Catalysed by enoyl-CoA hydratase: paaG_1.
Acetoacetyl-CoA <=> Acetyl-CoA. 2 Acetyl-CoA <=> CoA + Acetoacetyl-CoA (R00238, EC 2.3.1.16, 2.3.1.9). Catalysed by acetyl-CoA C-acetyltransferase: fadA3 (GCM126_00170), GCM126_03450, GCM126_34130, GCM126_36270; acetyl-CoA acyltransferase: fadA (GCM126_28030).
Catechol <=> 2-Hydroxymuconate semialdehyde. Catechol + Oxygen <=> 2-Hydroxymuconate semialdehyde (R00816, EC 1.13.11.2). Catalysed by catechol 2,3-dioxygenase: GCM126_01510, GCM126_03550; catechol 2,3-dioxygenase: GCM126_11670.
4-Methylcatechol <=> 2-Hydroxy-5-methyl-cis,cis-muconic semialdehyde. 4-Methylcatechol + Oxygen <=> 2-Hydroxy-5-methyl-cis,cis-muconic semialdehyde (R05295, EC 1.13.11.2). Catalysed by catechol 2,3-dioxygenase: GCM126_01510, GCM126_03550; catechol 2,3-dioxygenase: GCM126_11670.
Succinate <=> Succinyl-CoA. ATP + Succinate + CoA <=> ADP + Orthophosphate + Succinyl-CoA (R00405, EC 6.2.1.5). Catalysed by succinyl-CoA synthetase alpha subunit: sucD (GCM126_08610); succinyl-CoA synthetase beta subunit: GCM126_08630.
2-Oxoglutarate <=> Isocitrate. Isocitrate + NADP+ <=> 2-Oxoglutarate + CO2 + NADPH + H+ (R00267, EC 1.1.1.42). Catalysed by isocitrate dehydrogenase: icd (GCM126_08510).
(2S)-Ethylmalonyl-CoA <=> (2R)-Ethylmalonyl-CoA (R09979, EC 5.1.99.1). Catalysed by methylmalonyl-CoA/ethylmalonyl-CoA epimerase: mce.
Oxaloacetate + Acetyl-CoA <=> Citrate. Citrate + CoA <=> Acetyl-CoA + H2O + Oxaloacetate (R00351, EC 2.3.3.1, 2.3.3.5). Catalysed by citrate synthase: gltA (GCM126_05060), GCM126_33660; 2-methylcitrate synthase: GCM126_33090.
Isocitrate <=> Oxalosuccinate. Isocitrate + NADP+ <=> Oxalosuccinate + NADPH + H+ (R01899, EC 1.1.1.42). Catalysed by isocitrate dehydrogenase: icd.
Oxalosuccinate <=> 2-Oxoglutarate. Oxalosuccinate <=> 2-Oxoglutarate + CO2 (R00268, EC 1.1.1.42). Catalysed by isocitrate dehydrogenase: icd.
5-Aminopentanoate <=> 5-Oxopentanoate. 5-Aminopentanoate + 2-Oxoglutarate <=> 5-Oxopentanoate + L-Glutamate (R02274, EC 2.6.1.48). Catalysed by 4-aminobutyrate aminotransferase / (S)-3-amino-2-methylpropionate transaminase / 5-aminovalerate transaminase: GCM126_00770, GCM126_04180.
5-Oxopentanoate <=> Glutarate. 5-Oxopentanoate + NAD+ + H2O <=> Glutarate + NADH + H+ (R02401, EC 1.2.1.20). Catalysed by succinate-semialdehyde dehydrogenase / glutarate-semialdehyde dehydrogenase: GCM126_04330, gabD1 (GCM126_11860), GCM126_34010.
Glutaryl-CoA <=> Crotonoyl-CoA. Glutaryl-CoA + Electron-transferring flavoprotein <=> Crotonoyl-CoA + Reduced electron-transferring flavoprotein + CO2 (R02488, EC 1.3.8.6). Catalysed by glutaryl-CoA dehydrogenase: GCM126_05520, GCM126_11830, gcdH (GCM126_18780), GCM126_34140.
2-Phospho-D-glycerate <=> Phosphoenolpyruvate. 2-Phospho-D-glycerate <=> Phosphoenolpyruvate + H2O (R00658, EC 4.2.1.11). Catalysed by enolase 1/2/3: eno1 (GCM126_05960).
trans-Cinnamate <=> cis-3-(3-Carboxyethenyl)-3,5-cyclohexadiene-1,2-diol. trans-Cinnamate + Oxygen + NADH + H+ <=> cis-3-(3-Carboxyethenyl)-3,5-cyclohexadiene-1,2-diol + NAD+ (R06783, EC 1.14.12.19). Catalysed by 3-phenylpropionate/trans-cinnamate dioxygenase ferredoxin reductase component: GCM126_03980.
5-Carboxy-2-pentenoyl-CoA <=> (3S)-3-Hydroxyadipyl-CoA. 5-Carboxy-2-pentenoyl-CoA + H2O <=> (3S)-3-Hydroxyadipyl-CoA (R06942, EC 4.2.1.17). Catalysed by enoyl-CoA hydratase: paaG_1.
(3S)-3-Hydroxyadipyl-CoA <=> 3-Oxoadipyl-CoA. (3S)-3-Hydroxyadipyl-CoA + NAD+ <=> 3-Oxoadipyl-CoA + NADH + H+ (R06941, EC 1.1.1.157). Catalysed by 3-hydroxybutyryl-CoA dehydrogenase: GCM126_04550, GCM126_14040.
3-Oxoadipyl-CoA <=> Succinyl-CoA. Succinyl-CoA + Acetyl-CoA <=> CoA + 3-Oxoadipyl-CoA (R00829, EC 2.3.1.16). Catalysed by acetyl-CoA acyltransferase: fadA.
Acetate <=> Acetyl phosphate. ATP + Acetate <=> ADP + Acetyl phosphate (R00315, EC 2.7.2.1). Catalysed by acetate kinase: ackA (GCM126_20190).
10-Formyltetrahydrofolate <=> 5,10-Methenyltetrahydrofolate. 5,10-Methenyltetrahydrofolate + H2O <=> 10-Formyltetrahydrofolate + H+ (R01655, EC 3.5.4.9). Catalysed by methylenetetrahydrofolate dehydrogenase (NADP+) / methenyltetrahydrofolate cyclohydrolase: folD (GCM126_08330).
5,10-Methenyltetrahydrofolate <=> 5,10-Methylenetetrahydrofolate. 5,10-Methylenetetrahydrofolate + NADP+ <=> 5,10-Methenyltetrahydrofolate + NADPH (R01220, EC 1.5.1.5). Catalysed by methylenetetrahydrofolate dehydrogenase (NADP+) / methenyltetrahydrofolate cyclohydrolase: folD.
5,10-Methylenetetrahydrofolate <=> 5-Methyltetrahydrofolate. 5-Methyltetrahydrofolate + NAD+ <=> 5,10-Methylenetetrahydrofolate + NADH + H+ (R07168, EC 1.5.1.54). Catalysed by methylenetetrahydrofolate reductase (NADH): metF (GCM126_21320).
4-Phospho-L-aspartate <=> L-Aspartate 4-semialdehyde. L-Aspartate 4-semialdehyde + Orthophosphate + NADP+ <=> 4-Phospho-L-aspartate + NADPH + H+ (R02291, EC 1.2.1.11). Catalysed by aspartate-semialdehyde dehydrogenase: asd (GCM126_16550).
L-Ribulose 5-phosphate <=> D-Xylulose 5-phosphate (R05850, EC 5.1.3.4). Catalysed by L-ribulose-5-phosphate 4-epimerase: GCM126_16190.
3-Oxopropanoate <=> Acetyl-CoA. 3-Oxopropanoate + CoA + NAD+ <=> Acetyl-CoA + CO2 + NADH + H+ (R00705, EC 1.2.1.18, 1.2.1.27). Catalysed by malonate-semialdehyde dehydrogenase (acetylating) / methylmalonate-semialdehyde dehydrogenase: mmsA (GCM126_05610).
3-Oxopropanoate <=> Acetyl-CoA. 3-Oxopropanoate + CoA + NADP+ <=> Acetyl-CoA + CO2 + NADPH + H+ (R00706, EC 1.2.1.18). Catalysed by malonate-semialdehyde dehydrogenase (acetylating) / methylmalonate-semialdehyde dehydrogenase: mmsA.
2-Oxo-2,3-dihydrofuran-5-acetate <=> 3-Oxoadipate. 2-Oxo-2,3-dihydrofuran-5-acetate + H2O <=> 3-Oxoadipate (R02991, EC 3.1.1.24). Catalysed by 3-oxoadipate enol-lactonase / 4-carboxymuconolactone decarboxylase: GCM126_03390.
(S)-Malate <=> Oxaloacetate. (S)-Malate + Quinone <=> Oxaloacetate + Hydroquinone (R00361, EC 1.1.5.4). Catalysed by malate dehydrogenase (quinone): mqo (GCM126_16560).
Acetaldehyde <=> Acetate. Acetaldehyde + NAD+ + H2O <=> Acetate + NADH + H+ (R00710, EC 1.2.1.3). Catalysed by aldehyde dehydrogenase (NAD+): GCM126_35920.
Pyruvate <=> Acetyl-CoA. Pyruvate + CoA + NAD+ <=> Acetyl-CoA + CO2 + NADH + H+ (R00209, EC 1.2.1.104). Catalysed by dihydrolipoyl dehydrogenase: pdhD (GCM126_27170).
Succinate semialdehyde <=> Succinate. Succinate semialdehyde + NAD+ + H2O <=> Succinate + NADH + H+ (R00713, EC 1.2.1.16). Catalysed by succinate-semialdehyde dehydrogenase / glutarate-semialdehyde dehydrogenase: GCM126_04330, gabD1, GCM126_34010.
Succinate semialdehyde <=> Succinate. Succinate semialdehyde + NADP+ + H2O <=> Succinate + NADPH + H+ (R00714, EC 1.2.1.16, 1.2.1.79). Catalysed by succinate-semialdehyde dehydrogenase / glutarate-semialdehyde dehydrogenase: GCM126_04330, gabD1, GCM126_34010.
(S)-3-Hydroxybutanoyl-CoA <=> Acetoacetyl-CoA. (S)-3-Hydroxybutanoyl-CoA + NADP+ <=> Acetoacetyl-CoA + NADPH + H+ (R01976, EC 1.1.1.157). Catalysed by 3-hydroxybutyryl-CoA dehydrogenase: GCM126_04550, GCM126_14040.
Oxaloacetate <=> Phosphoenolpyruvate. GTP + Oxaloacetate <=> GDP + Phosphoenolpyruvate + CO2 (R00431, EC 4.1.1.32). Catalysed by phosphoenolpyruvate carboxykinase (GTP): pckG (GCM126_14370).
Oxaloacetate <=> Phosphoenolpyruvate. ITP + Oxaloacetate <=> IDP + Phosphoenolpyruvate + CO2 (R00726, EC 4.1.1.32). Catalysed by phosphoenolpyruvate carboxykinase (GTP): pckG.
2-Oxoglutarate <=> Succinyl-CoA. 2-Oxoglutarate + CoA + NAD+ <=> Succinyl-CoA + CO2 + NADH + H+ (R08549, EC 1.2.1.105). Catalysed by dihydrolipoyl dehydrogenase: pdhD; multifunctional 2-oxoglutarate metabolism enzyme: kgd (GCM126_02100).
4-Aminobutanoate <=> Succinate semialdehyde. 4-Aminobutanoate + 2-Oxoglutarate <=> Succinate semialdehyde + L-Glutamate (R01648, EC 2.6.1.19). Catalysed by 4-aminobutyrate aminotransferase / (S)-3-amino-2-methylpropionate transaminase / 5-aminovalerate transaminase: GCM126_00770, GCM126_04180.
L-Glutamate <=> L-Glutamyl-tRNA(Glu). tRNA(Glu) + L-Glutamate + ATP <=> L-Glutamyl-tRNA(Glu) + Diphosphate + AMP (R05578, EC 6.1.1.17). Catalysed by glutamyl-tRNA synthetase: gltX (GCM126_20270).
L-Glutamyl-tRNA(Glu) <=> (S)-4-Amino-5-oxopentanoate. L-Glutamyl-tRNA(Glu) + NADPH + H+ <=> (S)-4-Amino-5-oxopentanoate + tRNA(Glu) + NADP+ (R04109, EC 1.2.1.70). Catalysed by glutamyl-tRNA reductase: hemA (GCM126_13310).
D-Ribose 5-phosphate <=> 5-Phospho-alpha-D-ribose 1-diphosphate. ATP + D-Ribose 5-phosphate <=> AMP + 5-Phospho-alpha-D-ribose 1-diphosphate (R01049, EC 2.7.6.1). Catalysed by ribose-phosphate pyrophosphokinase: prs (GCM126_06200).
Hydrogen sulfide + O-Acetyl-L-serine <=> Acetate + L-Cysteine. O-Acetyl-L-serine + Hydrogen sulfide <=> L-Cysteine + Acetate (R00897, EC 2.5.1.47). Catalysed by cysteine synthase: GCM126_11230.
2-Phospho-D-glycerate <=> 3-Phospho-D-glycerate (R01518, EC 5.4.2.11). Catalysed by 2,3-bisphosphoglycerate-dependent phosphoglycerate mutase: gpmA (GCM126_07720).
alpha-D-Glucose 6-phosphate <=> beta-D-Fructose 6-phosphate (R02740, EC 5.3.1.9). Catalysed by glucose-6-phosphate isomerase: pgi.
3,4-Dihydroxybenzoate <=> 3-Carboxy-cis,cis-muconate. 3,4-Dihydroxybenzoate + Oxygen <=> 3-Carboxy-cis,cis-muconate (R01631, EC 1.13.11.3). Catalysed by protocatechuate 3,4-dioxygenase, alpha subunit: pcaG (GCM126_03410); protocatechuate 3,4-dioxygenase, beta subunit: pcaH (GCM126_03420).
4-Hydroxybenzoate <=> 3,4-Dihydroxybenzoate. 4-Hydroxybenzoate + Oxygen + NADPH + H+ <=> 3,4-Dihydroxybenzoate + NADP+ + H2O (R01298, EC 1.14.13.2). Catalysed by p-hydroxybenzoate 3-monooxygenase: pobA (GCM126_03430).
2,3-Dihydroxytoluene <=> 2-Hydroxy-6-keto-2,4-heptadienoate. 2,3-Dihydroxytoluene + Oxygen <=> 2-Hydroxy-6-keto-2,4-heptadienoate (R04089, EC 1.13.11.2). Catalysed by catechol 2,3-dioxygenase: GCM126_01510, GCM126_03550; catechol 2,3-dioxygenase: GCM126_11670.
S-(Hydroxymethyl)glutathione <=> S-Formylglutathione. S-(Hydroxymethyl)glutathione + NAD+ <=> S-Formylglutathione + NADH + H+ (R06983, EC 1.1.1.284). Catalysed by S-(hydroxymethyl)glutathione dehydrogenase / alcohol dehydrogenase: GCM126_26420.
L-Aspartate 4-semialdehyde <=> (2S,4S)-4-Hydroxy-2,3,4,5-tetrahydrodipicolinate. L-Aspartate 4-semialdehyde + Pyruvate <=> (2S,4S)-4-Hydroxy-2,3,4,5-tetrahydrodipicolinate + H2O (R10147, EC 4.3.3.7). Catalysed by 4-hydroxy-tetrahydrodipicolinate synthase: GCM126_35080.
3-Oxopimeloyl-CoA <=> Glutaryl-CoA. 3-Oxopimeloyl-CoA + CoA <=> Glutaryl-CoA + Acetyl-CoA (R05586, EC 2.3.1.16). Catalysed by acetyl-CoA acyltransferase: fadA.
Acrylic acid <=> Acrylamide. Acrylic acid + Ammonia <=> Acrylamide + H2O (R05551, EC 3.5.1.4). Catalysed by amidase: GCM126_15640, GCM126_19870.
O-Succinyl-L-homoserine + Hydrogen sulfide <=> L-Homocysteine + Succinate (R01288, EC 2.5.1.48). Catalysed by cystathionine gamma-synthase: GCM126_04200, metB (GCM126_16160).
Thiosulfate <=> Sulfite. Thiosulfate + Cyanide ion <=> Sulfite + Thiocyanate (R01931, EC 2.8.1.1). Catalysed by thiosulfate/3-mercaptopyruvate sulfurtransferase: GCM126_22570.
Parapyruvate <=> Pyruvate. Parapyruvate <=> 2 Pyruvate (R00008, EC 4.1.3.17). Catalysed by 4-hydroxy-4-methyl-2-oxoglutarate aldolase: GCM126_21230, GCM126_21240.
D-Glucose 1-phosphate <=> UDP-glucose. UTP + D-Glucose 1-phosphate <=> Diphosphate + UDP-glucose (R00289, EC 2.7.7.9). Catalysed by UTP--glucose-1-phosphate uridylyltransferase: GCM126_06880.
4-Carboxy-4-hydroxy-2-oxoadipate <=> Pyruvate + Oxaloacetate. 4-Carboxy-4-hydroxy-2-oxoadipate <=> Oxaloacetate + Pyruvate (R00350, EC 4.1.3.17). Catalysed by 4-hydroxy-4-methyl-2-oxoglutarate aldolase: GCM126_21230, GCM126_21240.
Ethanol <=> Acetaldehyde. Ethanol + NAD+ <=> Acetaldehyde + NADH + H+ (R00754, EC 1.1.1.1). Catalysed by S-(hydroxymethyl)glutathione dehydrogenase / alcohol dehydrogenase: GCM126_26420.
D-Fructose 1-phosphate <=> Glycerone phosphate. D-Fructose 1-phosphate <=> Glycerone phosphate + D-Glyceraldehyde (R02568, EC 4.1.2.13). Catalysed by fructose-bisphosphate aldolase, class II: fba.
D-Glucono-1,5-lactone <=> D-Gluconic acid. D-Glucono-1,5-lactone + H2O <=> D-Gluconic acid (R01519, EC 3.1.1.17). Catalysed by gluconolactonase: GCM126_14070.
beta-D-Glucose <=> beta-D-Glucose 6-phosphate. ATP + beta-D-Glucose <=> ADP + beta-D-Glucose 6-phosphate (R01600, EC 2.7.1.2). Catalysed by glucokinase: GCM126_08440, GCM126_14750.
alpha-D-Glucose <=> alpha-D-Glucose 6-phosphate. ATP + alpha-D-Glucose <=> ADP + alpha-D-Glucose 6-phosphate (R01786, EC 2.7.1.2). Catalysed by glucokinase: GCM126_08440, GCM126_14750.
Pyridoxamine <=> Pyridoxal. Pyridoxamine + H2O + Oxygen <=> Pyridoxal + Ammonia + Hydrogen peroxide (R01710, EC 1.4.3.5). Catalysed by pyridoxamine 5'-phosphate oxidase: pdxH_1 (GCM126_15780), pdxH_2 (GCM126_24320).
Pyridoxine <=> Pyridoxal. Pyridoxine + Oxygen <=> Pyridoxal + Hydrogen peroxide (R01711, EC 1.4.3.5). Catalysed by pyridoxamine 5'-phosphate oxidase: pdxH_1, pdxH_2.
Pyridoxamine <=> Pyridoxal. Pyridoxamine + Pyruvate <=> Pyridoxal + L-Alanine (R01712, EC 2.6.1.30). Catalysed by pyridoxamine---pyruvate transaminase: GCM126_31000.
L-Homoserine <=> O-Phospho-L-homoserine. ATP + L-Homoserine <=> ADP + O-Phospho-L-homoserine (R01771, EC 2.7.1.39). Catalysed by homoserine kinase: thrB (GCM126_01340).
O-Phospho-L-homoserine <=> L-Threonine. O-Phospho-L-homoserine + H2O <=> L-Threonine + Orthophosphate (R01466, EC 4.2.3.1). Catalysed by threonine synthase: GCM126_01360.
L-Homoserine <=> O-Succinyl-L-homoserine. Succinyl-CoA + L-Homoserine <=> CoA + O-Succinyl-L-homoserine (R01777, EC 2.3.1.46). Catalysed by homoserine O-acetyltransferase/O-succinyltransferase: GCM126_01820.
L-Rhamnose <=> L-Rhamnulose (R02437, EC 5.3.1.14). Catalysed by L-rhamnose isomerase / sugar isomerase: rhaI (GCM126_14660).
epsilon-Caprolactone <=> 6-Hydroxyhexanoic acid. epsilon-Caprolactone + H2O <=> 6-Hydroxyhexanoic acid (R03751, EC 3.1.1.17). Catalysed by gluconolactonase: GCM126_14070.
LL-2,6-Diaminoheptanedioate <=> meso-2,6-Diaminoheptanedioate (R02735, EC 5.1.1.7). Catalysed by diaminopimelate epimerase: dapF (GCM126_34880).
meso-2,6-Diaminoheptanedioate <=> L-Lysine. meso-2,6-Diaminoheptanedioate <=> L-Lysine + CO2 (R00451, EC 4.1.1.20). Catalysed by diaminopimelate decarboxylase: lysA (GCM126_01390).
Vanillate <=> 3,4-Dihydroxybenzoate. Vanillate + Tetrahydrofolate <=> 3,4-Dihydroxybenzoate + 5-Methyltetrahydrofolate (R10136, EC 2.1.1.341). Catalysed by vanillate/3-O-methylgallate O-demethylase: gcvT_2 (GCM126_21180), GCM126_21270.
2-Carboxy-2,5-dihydro-5-oxofuran-2-acetate <=> 3-Carboxy-cis,cis-muconate (R03307, EC 5.5.1.2). Catalysed by 3-carboxy-cis,cis-muconate cycloisomerase: GCM126_03400.
2-Carboxy-2,5-dihydro-5-oxofuran-2-acetate <=> 2-Oxo-2,3-dihydrofuran-5-acetate. 2-Carboxy-2,5-dihydro-5-oxofuran-2-acetate <=> 2-Oxo-2,3-dihydrofuran-5-acetate + CO2 (R03470, EC 4.1.1.44). Catalysed by 3-oxoadipate enol-lactonase / 4-carboxymuconolactone decarboxylase: GCM126_03390.
7-Methyl-3-oxo-6-octenoyl-CoA <=> 5-Methylhex-4-enoyl-CoA + Acetyl-CoA. 7-Methyl-3-oxo-6-octenoyl-CoA + CoA <=> 5-Methylhex-4-enoyl-CoA + Acetyl-CoA (R08091, EC 2.3.1.16). Catalysed by acetyl-CoA acyltransferase: fadA.
(2E)-5-Methylhexa-2,4-dienoyl-CoA <=> 3-Hydroxy-5-methylhex-4-enoyl-CoA. (2E)-5-Methylhexa-2,4-dienoyl-CoA + H2O <=> 3-Hydroxy-5-methylhex-4-enoyl-CoA (R08093, EC 4.2.1.17). Catalysed by enoyl-CoA hydratase: paaG_1.
5-Methyl-3-oxo-4-hexenoyl-CoA <=> 3-Methylcrotonyl-CoA. 5-Methyl-3-oxo-4-hexenoyl-CoA + CoA <=> 3-Methylcrotonyl-CoA + Acetyl-CoA (R08095, EC 2.3.1.16). Catalysed by acetyl-CoA acyltransferase: fadA.
2,3,4,5-Tetrahydrodipicolinate <=> (2S,4S)-4-Hydroxy-2,3,4,5-tetrahydrodipicolinate. 2,3,4,5-Tetrahydrodipicolinate + NAD+ + H2O <=> (2S,4S)-4-Hydroxy-2,3,4,5-tetrahydrodipicolinate + NADH + H+ (R04198, EC 1.17.1.8). Catalysed by 4-hydroxy-tetrahydrodipicolinate reductase: dapB (GCM126_35140).
2,3,4,5-Tetrahydrodipicolinate <=> (2S,4S)-4-Hydroxy-2,3,4,5-tetrahydrodipicolinate. 2,3,4,5-Tetrahydrodipicolinate + NADP+ + H2O <=> (2S,4S)-4-Hydroxy-2,3,4,5-tetrahydrodipicolinate + NADPH + H+ (R04199, EC 1.17.1.8). Catalysed by 4-hydroxy-tetrahydrodipicolinate reductase: dapB.
2,3,4,5-Tetrahydrodipicolinate <=> N-Succinyl-2-L-amino-6-oxoheptanedioate. Succinyl-CoA + 2,3,4,5-Tetrahydrodipicolinate + H2O <=> CoA + N-Succinyl-2-L-amino-6-oxoheptanedioate (R04365, EC 2.3.1.117). Catalysed by 2,3,4,5-tetrahydropyridine-2,6-dicarboxylate N-succinyltransferase: dapD (GCM126_05050).
N-Succinyl-LL-2,6-diaminoheptanedioate <=> N-Succinyl-2-L-amino-6-oxoheptanedioate. N-Succinyl-LL-2,6-diaminoheptanedioate + 2-Oxoglutarate <=> N-Succinyl-2-L-amino-6-oxoheptanedioate + L-Glutamate (R04475, EC 2.6.1.17). Catalysed by acetylornithine/N-succinyldiaminopimelate aminotransferase: GCM126_34630.
4-Carboxy-4-hydroxy-2-oxoadipate <=> (1E,3E)-4-Hydroxybuta-1,3-diene-1,2,4-tricarboxylate. 4-Carboxy-4-hydroxy-2-oxoadipate <=> (1E)-4-Oxobut-1-ene-1,2,4-tricarboxylate + H2O (R04478, EC 4.2.1.83). Catalysed by 4-oxalmesaconate hydratase: fldW (GCM126_21010).
3-Sulfocatechol <=> 2-Hydroxymuconate. 3-Sulfocatechol + Oxygen + H2O <=> 2-Hydroxymuconate + Sulfite (R07795, EC 1.13.11.2). Catalysed by catechol 2,3-dioxygenase: GCM126_01510, GCM126_03550; catechol 2,3-dioxygenase: GCM126_11670.
Chloroacetaldehyde <=> Chloroacetic acid. Chloroacetaldehyde + NAD+ + H2O <=> Chloroacetic acid + NADH + H+ (R05286, EC 1.2.1.3). Catalysed by aldehyde dehydrogenase (NAD+): GCM126_35920.
trans-3-Chloro-2-propene-1-ol <=> trans-3-Chloroallyl aldehyde. trans-3-Chloro-2-propene-1-ol + NAD+ <=> trans-3-Chloroallyl aldehyde + NADH + H+ (R05233, EC 1.1.1.1). Catalysed by S-(hydroxymethyl)glutathione dehydrogenase / alcohol dehydrogenase: GCM126_26420.
trans-3-Chloroallyl aldehyde <=> trans-3-Chloroacrylic acid. trans-3-Chloroallyl aldehyde + H2O <=> trans-3-Chloroacrylic acid + 2 H+ (R05237, EC 1.2.1.3). Catalysed by aldehyde dehydrogenase (NAD+): GCM126_35920.
cis-3-Chloro-2-propene-1-ol <=> cis-3-Chloroallyl aldehyde. cis-3-Chloro-2-propene-1-ol + NAD+ <=> cis-3-Chloroallyl aldehyde + NADH + H+ (R05234, EC 1.1.1.1). Catalysed by S-(hydroxymethyl)glutathione dehydrogenase / alcohol dehydrogenase: GCM126_26420.
cis-3-Chloroallyl aldehyde <=> cis-3-Chloroacrylic acid. cis-3-Chloroallyl aldehyde + H2O <=> cis-3-Chloroacrylic acid + 2 H+ (R05238, EC 1.2.1.3). Catalysed by aldehyde dehydrogenase (NAD+): GCM126_35920.
3-Vinylcatechol <=> 2-Hydroxy-6-oxoocta-2,4,7-trienoate. 3-Vinylcatechol + Oxygen <=> 2-Hydroxy-6-oxoocta-2,4,7-trienoate (R05404, EC 1.13.11.2). Catalysed by catechol 2,3-dioxygenase: GCM126_01510, GCM126_03550; catechol 2,3-dioxygenase: GCM126_11670.
Benzoylacetyl-CoA <=> Benzoyl-CoA. Benzoylacetyl-CoA + CoA <=> Benzoyl-CoA + Acetyl-CoA (R05506, EC 2.3.1.16). Catalysed by acetyl-CoA acyltransferase: fadA.
Phenylpropanoate <=> cis-3-(Carboxy-ethyl)-3,5-cyclo-hexadiene-1,2-diol. Phenylpropanoate + Oxygen + NADH + H+ <=> cis-3-(Carboxy-ethyl)-3,5-cyclo-hexadiene-1,2-diol + NAD+ (R06782, EC 1.14.12.19). Catalysed by 3-phenylpropionate/trans-cinnamate dioxygenase ferredoxin reductase component: GCM126_03980.
4-Chlorocatechol <=> 5-Chloro-2-hydroxymuconic semialdehyde. 4-Chlorocatechol + Oxygen <=> 5-Chloro-2-hydroxymuconic semialdehyde (R05406, EC 1.13.11.2). Catalysed by catechol 2,3-dioxygenase: GCM126_01510, GCM126_03550; catechol 2,3-dioxygenase: GCM126_11670.
1-Hydroxymethylnaphthalene <=> 1-Naphthaldehyde. 1-Hydroxymethylnaphthalene + NAD+ <=> 1-Naphthaldehyde + NADH + H+ (R06917, EC 1.1.1.1). Catalysed by S-(hydroxymethyl)glutathione dehydrogenase / alcohol dehydrogenase: GCM126_26420.
(2-Naphthyl)methanol <=> 2-Naphthaldehyde. (2-Naphthyl)methanol + NAD+ <=> 2-Naphthaldehyde + NADH + H+ (R06927, EC 1.1.1.1). Catalysed by S-(hydroxymethyl)glutathione dehydrogenase / alcohol dehydrogenase: GCM126_26420.
2-Phenylacetamide <=> Phenylacetic acid. 2-Phenylacetamide + H2O <=> Phenylacetic acid + Ammonia (R02540, EC 3.5.1.4). Catalysed by amidase: GCM126_15640, GCM126_19870.
Phenylacetonitrile <=> Phenylacetic acid. Phenylacetonitrile + 2 H2O <=> Phenylacetic acid + Ammonia (R07855, EC 3.5.5.1). Catalysed by nitrilase: GCM126_15330.
Benzonitrile <=> Benzoate. Benzonitrile + 2 H2O <=> Benzoate + Ammonia (R05591, EC 3.5.5.1). Catalysed by nitrilase: GCM126_15330.
Benzamide <=> Benzoate. Benzamide + H2O <=> Benzoate + Ammonia (R05590, EC 3.5.1.4). Catalysed by amidase: GCM126_15640, GCM126_19870.
3-O-Methylgallate <=> Gallate. 3-O-Methylgallate + Tetrahydrofolate <=> Gallate + 5-Methyltetrahydrofolate (R09271, EC 2.1.1.341). Catalysed by vanillate/3-O-methylgallate O-demethylase: gcvT_2, GCM126_21270.
3,24-Dioxocholest-4-en-26-oyl-CoA <=> 3-Oxochol-4-en-24-oyl-CoA. 3,24-Dioxocholest-4-en-26-oyl-CoA + CoA <=> 3-Oxochol-4-en-24-oyl-CoA + Propanoyl-CoA (R13467, EC 2.3.1.16). Catalysed by acetyl-CoA acyltransferase: fadA.
3,22-Dioxochol-4-en-24-oyl-CoA <=> 3-Oxopregnene-20-carboxyl-CoA. 3,22-Dioxochol-4-en-24-oyl-CoA + CoA <=> 3-Oxopregnene-20-carboxyl-CoA + Acetyl-CoA (R13471, EC 2.3.1.16). Catalysed by acetyl-CoA acyltransferase: fadA.
3-[(3aS,4S,5R,7aS)-5-Hydroxy-7a-methyl-1-oxooctahydro-1H-inden-4-yl]-3-oxopropanoyl-CoA <=> (3aS,4S,5R,7aS)-5-Hydroxy-7a-methyl-1-oxooctahydro-1H-indene-4-carboxyl-CoA + Acetyl-CoA. 3-[(3aS,4S,5R,7aS)-5-Hydroxy-7a-methyl-1-oxooctahydro-1H-inden-4-yl]-3-oxopropanoyl-CoA + CoA <=> (3aS,4S,5R,7aS)-5-Hydroxy-7a-methyl-1-oxooctahydro-1H-indene-4-carboxyl-CoA + Acetyl-CoA (R13479, EC 2.3.1.16). Catalysed by acetyl-CoA acyltransferase: fadA.
9-Carboxy-6-methyl-3,7-dioxononanoyl-CoA <=> 7-Carboxy-4-methyl-5-oxoheptanoyl-CoA. 9-Carboxy-6-methyl-3,7-dioxononanoyl-CoA + CoA <=> 7-Carboxy-4-methyl-5-oxoheptanoyl-CoA + Acetyl-CoA (R13483, EC 2.3.1.16). Catalysed by acetyl-CoA acyltransferase: fadA.

## Other genes on the map
prpB (GCM126_33080): methylisocitrate lyase [K03417; EC 4.1.3.30]

## Modules complete in this genome
Pentose phosphate pathway, non-oxidative phase, fructose-6P => ribose-5P (M00007)
Phosphate acetyltransferase-acetate kinase pathway, acetyl-CoA => acetate (M00579)
Methylcitrate cycle (M00982)
